AGORA2 Bacteroides vulgatus ERR1022411: Plant polysaccharide degradation
Organism: Bacteroides vulgatus ERR1022411
8 reactions and 1 gene.

- Arabinotriose + 2 H2O => 3 L-arabinose in the periplasm. arabinotriose arabinosidase, periplasmatic, no gene assigned.
- Arabinoxylan + 53 H2O => 18 L-arabinose + 3 D-Galactose + 3 D-glucose + 30 aldehydo-D-xylose in the periplasm. Arabinoxylan degradation, gut microbiota specific, periplasmatic, no gene assigned.
- H2O + Melibiose => D-Galactose + D-glucose in the cytosol. a-galactosidase (melibiose) (EC 3.2.1.22), encoded by ERR1022411.contigs.RAST.CDS.400.
- H2O + Stachyose <=> D-Galactose + Raffinose in the cytosol. a-galactosidase (stachyose) (EC 3.2.1.22), encoded by ERR1022411.contigs.RAST.CDS.400.
- H2O + Raffinose => D-Galactose + Sucrose in the cytosol. Raffinose galactohydrolase (EC 3.2.1.22), encoded by ERR1022411.contigs.RAST.CDS.400.
- H2O + Sucrose => D-Fructose + D-glucose in the cytosol. sucrose hydrolyzing enzyme (EC 3.2.1.26), no gene assigned.
- 25 H2O + Chicory inulin => 25 D-Fructose + Kestopentaose (4 fru, 1 glc inulin-type fructo-oligosaccharide) in the periplasm. Inulin degradation, extracellular, periplasmatic, no gene assigned.
- 4 H2O + Xylooligosaccharide, xylotetraose => 4 aldehydo-D-xylose in the cytosol. Xylotetraose degradation, no gene assigned.